One subsystem of Results_151012_glucose_0.25_iMM904_NADcorrected_1127_FTHFLm_YPD (tlawrence3/Tasmanian-Devil), a genome-scale metabolic model of Saccharomyces cerevisiae S288C: 18 reactions and 12 genes.
The model file names no subsystems; reactions are grouped by the subsystem or pathway that their identifiers have in BiGG, VMH, KEGG or MetaCyc, so a group may be only a fragment of its pathway.

1. 2 aceto 2 hydroxybutanoate synthase  mitochondrial, EC 2.2.1.6
   2_Oxobutanoate + H + Pyruvate → S 2 Aceto 2 hydroxybutanoate + CO2  (mitochondrion)
   Genes: ILV6 [YCL009C] and ILV2 [YMR108W]

2. Ketol acid reductoisomerase  2 Aceto 2 hydroxybutanoate   mitochondrial, EC 1.1.1.86
   S 2 Aceto 2 hydroxybutanoate + H + Nicotinamide adenine dinucleotide phosphate reduced → R 2 3 Dihydroxy 3 methylpentanoate + NADP+  (mitochondrion)
   Genes: ILV5 [YLR355C]

3. Dihydroxy acid dehydratase  2 3 dihydroxy 3 methylpentanoate   mitochondrial, EC 4.2.1.9
   R 2 3 Dihydroxy 3 methylpentanoate → S 3 Methyl 2 oxopentanoate + H2O  (mitochondrion)
   Genes: ILV3 [YJR016C]

4. Isoleucine transaminase  mitochondrial, EC 2.6.1.42
   2_Oxoglutarate + L_Isoleucine ⇌ S 3 Methyl 2 oxopentanoate + L_Glutamate  (mitochondrion)
   Genes: BAT1 [YHR208W]

5. Acetolactate synthase  mitochondrial, EC 2.2.1.6
   H + 2 Pyruvate → S 2 Acetolactate + CO2  (mitochondrion)
   Genes: ILV6 [YCL009C] and ILV2 [YMR108W]

6. Acetohydroxy acid isomeroreductase  mitochondrial, EC 1.1.1.383, 1.1.1.86
   S 2 Acetolactate + H + Nicotinamide adenine dinucleotide phosphate reduced → R 2 3 Dihydroxy 3 methylbutanoate + NADP+  (mitochondrion)
   Genes: ILV5 [YLR355C]

7. Dihydroxy acid dehydratase  2 3 dihydroxy 3 methylbutanoate   mitochondrial, EC 4.2.1.9
   R 2 3 Dihydroxy 3 methylbutanoate → 3 Methyl 2 oxobutanoate + H2O  (mitochondrion)
   Genes: ILV3 [YJR016C]

8. 2 isopropylmalate synthase  mitochondrial, EC 2.3.3.13
   3 Methyl 2 oxobutanoate + Acetyl_CoA + H2O → 3 Carboxy 3 hydroxy 4 methylpentanoate + Coenzyme_A + H  (mitochondrion)
   Genes: LEU4 [YNL104C]

9. Isoleucine transaminase, EC 2.6.1.42
   2_Oxoglutarate + L_Isoleucine ⇌ S 3 Methyl 2 oxopentanoate + L_Glutamate  (cytosol)
   Genes: BAT2 [YJR148W]

10. Leucine transaminase, EC 2.6.1.42, 2.6.1.6, 2.6.1.67
   2_Oxoglutarate + L_Leucine ⇌ 4 Methyl 2 oxopentanoate + L_Glutamate  (cytosol)
   Genes: BAT2 [YJR148W]

11. Valine transaminase, EC 2.6.1.42, 2.6.1.6
   2_Oxoglutarate + L_Valine ⇌ 3 Methyl 2 oxobutanoate + L_Glutamate  (cytosol)
   Genes: BAT2 [YJR148W]

12. 2-isopropylmalate synthase, EC 2.3.3.13
   3 Methyl 2 oxobutanoate + Acetyl_CoA + H2O → 3 Carboxy 3 hydroxy 4 methylpentanoate + Coenzyme_A + H  (cytosol)
   Genes: LEU9 [YOR108W] or LEU4 [YNL104C]

13. 2-isopropylmalate hydratase, EC 4.2.1.33
   2_Isopropylmaleate + H2O ⇌ 3 Carboxy 3 hydroxy 4 methylpentanoate  (cytosol)
   Genes: LEU1 [YGL009C]

14. 3-isopropylmalate dehydrogenase, EC 1.1.1.85
   3 Carboxy 2 hydroxy 4 methylpentanoate + NAD+ → 3 Carboxy 4 methyl 2 oxopentanoate + H + Nicotinamide adenine dinucleotide reduced  (cytosol)
   Genes: LEU2 [YCL018W]

15. 2-Oxo-4-methyl-3-carboxypentanoate decarboxylation, EC 1.1.1.85
   3 Carboxy 4 methyl 2 oxopentanoate + H → 4 Methyl 2 oxopentanoate + CO2  (cytosol)
   Genes: BAT2 [YJR148W]

16. 3-isopropylmalate dehydratase, EC 4.2.1.33
   3 Carboxy 2 hydroxy 4 methylpentanoate ⇌ 2_Isopropylmaleate + H2O  (cytosol)
   Genes: LEU1 [YGL009C]

17. L-threonine deaminase, EC 4.3.1.19
   L_Threonine → 2_Oxobutanoate + Ammonium  (cytosol)
   Genes: CHA1 [YCL064C] or SRY1 [YKL218C]

18. Valine transaminase  mitochondiral, EC 2.6.1.42, 2.6.1.6
   2_Oxoglutarate + L_Valine → 3 Methyl 2 oxobutanoate + L_Glutamate  (mitochondrion)
   Genes: BAT1 [YHR208W]

Subsystem: Valine, leucine, and isoleucine metabolism